A KEGG organism pathway
Organism: Aeromonas sp. ASNIH3 (Prokaryotes > Bacteria > other Gammaproteobacteria > Aeromonas)
Derived from the reference map by orthology, which does not show that the pathway is active here.

Reaction sequence 1:
(1) Pyruvate + Thiamin diphosphate => 2-(alpha-Hydroxyethyl)thiamine diphosphate. Pyruvate + Thiamin diphosphate <=> 2-(alpha-Hydroxyethyl)thiamine diphosphate + CO2 (R00014, EC 1.2.4.1). Catalysed by pyruvate dehydrogenase E1 component: aceE (C2U39_02740).
(2) 2-(alpha-Hydroxyethyl)thiamine diphosphate + Enzyme N6-(lipoyl)lysine <=> [Dihydrolipoyllysine-residue acetyltransferase] S-acetyldihydrolipoyllysine + Thiamin diphosphate (R03270, EC 1.2.4.1). Catalysed by pyruvate dehydrogenase E1 component: aceE.
(3) [Dihydrolipoyllysine-residue acetyltransferase] S-acetyldihydrolipoyllysine <=> Acetyl-CoA + Enzyme N6-(dihydrolipoyl)lysine. Acetyl-CoA + Enzyme N6-(dihydrolipoyl)lysine <=> CoA + [Dihydrolipoyllysine-residue acetyltransferase] S-acetyldihydrolipoyllysine (R02569, EC 2.3.1.12). Catalysed by pyruvate dehydrogenase E2 component (dihydrolipoyllysine-residue acetyltransferase): aceF (C2U39_02745).
- Alternative to steps 1-3: Pyruvate => Acetyl-CoA. Pyruvate + CoA + NAD+ <=> Acetyl-CoA + CO2 + NADH + H+ (R00209, EC 1.2.1.104). Catalysed by pyruvate dehydrogenase E1 component: aceE; dihydrolipoyl dehydrogenase: lpdA (C2U39_02750); pyruvate dehydrogenase E2 component (dihydrolipoyllysine-residue acetyltransferase): aceF. Alternatively: 2 Reduced ferredoxin + Acetyl-CoA + CO2 + 2 H+ <=> 2 Oxidized ferredoxin + Pyruvate + CoA (R01196, EC 1.2.7.1). Catalysed by pyruvate-ferredoxin/flavodoxin oxidoreductase: nifJ (C2U39_07035). Alternatively: Pyruvate + CoA + Oxidized flavodoxin <=> Acetyl-CoA + CO2 + Reduced flavodoxin (R10866, EC 1.2.8.1). Catalysed by pyruvate-ferredoxin/flavodoxin oxidoreductase: nifJ.
(4) Enzyme N6-(dihydrolipoyl)lysine <=> Enzyme N6-(lipoyl)lysine. Enzyme N6-(dihydrolipoyl)lysine + NAD+ <=> Enzyme N6-(lipoyl)lysine + NADH + H+ (R07618, EC 1.8.1.4). Catalysed by dihydrolipoyl dehydrogenase: lpdA.

Reaction sequence 2:
(1) Acetyl-CoA <=> Acetyl phosphate. Acetyl-CoA + Orthophosphate <=> CoA + Acetyl phosphate (R00230, EC 2.3.1.8). Catalysed by phosphate acetyltransferase: C2U39_18010.
(2) Acetyl phosphate <=> Acetate. ATP + Acetate <=> ADP + Acetyl phosphate (R00315, EC 2.7.2.1). Catalysed by acetate kinase: C2U39_04315, C2U39_18005.

Further reactions:
- (S)-Malate <=> Pyruvate + CO2. (S)-Malate + NADP+ <=> Pyruvate + CO2 + NADPH + H+ (R00216, EC 1.1.1.40). Catalysed by malate dehydrogenase (oxaloacetate-decarboxylating)(NADP+): C2U39_20865.
- Oxaloacetate <=> (S)-Malate. (S)-Malate + NAD+ <=> Oxaloacetate + NADH + H+ (R00342, EC 1.1.1.37). Catalysed by malate dehydrogenase: C2U39_19290.
- Phosphoenolpyruvate => Pyruvate. ATP + Pyruvate <=> ADP + Phosphoenolpyruvate (R00200, EC 2.7.1.40). Catalysed by pyruvate kinase: pyk (C2U39_14500), C2U39_15115.
- Acetyl phosphate => Acetate. Acetyl phosphate + H2O <=> Acetate + Orthophosphate (R00317, EC 3.6.1.7). Catalysed by acylphosphatase: C2U39_10810.
- Acetyl-CoA + Formate <=> Pyruvate. Acetyl-CoA + Formate <=> CoA + Pyruvate (R00212, EC 2.3.1.54). Catalysed by formate C-acetyltransferase: pflB (C2U39_09415).
- Acetate <=> Acetyl adenylate. ATP + Acetate <=> Diphosphate + Acetyl adenylate (R00316, EC 6.2.1.1). Catalysed by acetyl-CoA synthetase: acs (C2U39_05150).
- Acetyl adenylate <=> Acetyl-CoA. Acetyl adenylate + CoA <=> AMP + Acetyl-CoA (R00236, EC 6.2.1.1). Catalysed by acetyl-CoA synthetase: acs.
- (S)-Malate <=> Pyruvate. (S)-Malate + NAD+ <=> Pyruvate + CO2 + NADH + H+ (R00214, EC 1.1.1.38). Catalysed by malate dehydrogenase (oxaloacetate-decarboxylating): C2U39_15150, C2U39_16105.
- Acetyl-CoA => Malonyl-CoA. ATP + Acetyl-CoA + HCO3- <=> ADP + Orthophosphate + Malonyl-CoA (R00742, EC 6.4.1.2). Catalysed by acetyl-CoA carboxylase, biotin carboxylase subunit: accC (C2U39_05135); acetyl-CoA carboxylase carboxyl transferase subunit alpha: C2U39_16505; acetyl-CoA carboxylase carboxyl transferase subunit beta: C2U39_13175; acetyl-CoA carboxylase biotin carboxyl carrier protein: C2U39_05140.
- (R)-Lactate => Pyruvate. (R)-Lactate + Acceptor <=> Pyruvate + Reduced acceptor (R00297, EC 1.1.99.6). Catalysed by D-lactate dehydrogenase: C2U39_08530.
- (R)-Lactate <=> Pyruvate. (R)-Lactate + NAD+ <=> Pyruvate + NADH + H+ (R00704, EC 1.1.1.28). Catalysed by D-lactate dehydrogenase: C2U39_20805.
- Phosphoenolpyruvate => Pyruvate. Nucleoside triphosphate + Pyruvate <=> NDP + Phosphoenolpyruvate (R02320, EC 2.7.1.40). Catalysed by pyruvate kinase: pyk, C2U39_15115.
- (S)-Malate <=> Fumarate. (S)-Malate <=> Fumarate + H2O (R01082, EC 4.2.1.2). Catalysed by fumarate hydratase, class I: C2U39_11995; fumarate hydratase, class II: fumC (C2U39_17485).
- Fumarate => Succinate. Quinone + Succinate <=> Hydroquinone + Fumarate (R02164, EC 1.3.5.1). Catalysed by succinate dehydrogenase flavoprotein subunit: C2U39_05730; succinate dehydrogenase iron-sulfur subunit: C2U39_05725; succinate dehydrogenase subunit C: C2U39_05720.
- Acetaldehyde <=> Acetyl-CoA. Acetaldehyde + CoA + NAD+ <=> Acetyl-CoA + NADH + H+ (R00228, EC 1.2.1.10). Catalysed by acetaldehyde dehydrogenase / alcohol dehydrogenase: C2U39_08285.
- Acetaldehyde <=> Acetate. Acetaldehyde + NADP+ + H2O <=> Acetate + NADPH + H+ (R00711, EC 1.2.1.-). Catalysed by aldehyde dehydrogenase: C2U39_16265.
- Ethanol <=> Acetaldehyde. Ethanol + NAD+ <=> Acetaldehyde + NADH + H+ (R00754, EC 1.1.1.1). Catalysed by S-(hydroxymethyl)glutathione dehydrogenase / alcohol dehydrogenase: C2U39_00060; acetaldehyde dehydrogenase / alcohol dehydrogenase: C2U39_08285; alcohol dehydrogenase: C2U39_06875.
- (R)-S-Lactoylglutathione => (R)-Lactate. (R)-S-Lactoylglutathione + H2O <=> Glutathione + (R)-Lactate (R01736, EC 3.1.2.6). Catalysed by hydroxyacylglutathione hydrolase: gloB (C2U39_07365), C2U39_10775.
- (R)-S-Lactoylglutathione <=> Methylglyoxal. (R)-S-Lactoylglutathione <=> Glutathione + Methylglyoxal (R02530, EC 4.4.1.5). Catalysed by lactoylglutathione lyase: gloA (C2U39_08155), C2U39_12795.

The pathway described above: Pyruvate metabolism - Aeromonas sp. ASNIH3
KEGG pathway aea00620
Class: Metabolism > Carbohydrate metabolism

Modules complete in this genome:
- Phosphate acetyltransferase-acetate kinase pathway, acetyl-CoA => acetate (M00579)
- CAM (Crassulacean acid metabolism), dark (M00168)
- Pyruvate oxidation, pyruvate => acetyl-CoA (M00307)
